Organism: Homo sapiens

Associated metabolites
DG(22:5(4Z,7Z,10Z,13Z,16Z)/18:0/0:0); DG(22:5(4Z,7Z,10Z,13Z,16Z)/18:1(11Z)/0:0); DG(22:5(4Z,7Z,10Z,13Z,16Z)/18:1(9Z)/0:0); DG(22:5(4Z,7Z,10Z,13Z,16Z)/18:2(9Z,12Z)/0:0); DG(22:5(4Z,7Z,10Z,13Z,16Z)/18:3(6Z,9Z,12Z)/0:0); DG(22:5(4Z,7Z,10Z,13Z,16Z)/18:3(9Z,12Z,15Z)/0:0); DG(22:5(4Z,7Z,10Z,13Z,16Z)/18:4(6Z,9Z,12Z,15Z)/0:0); DG(22:5(4Z,7Z,10Z,13Z,16Z)/20:0/0:0); DG(22:5(4Z,7Z,10Z,13Z,16Z)/20:1(11Z)/0:0); DG(22:5(4Z,7Z,10Z,13Z,16Z)/20:2(11Z,14Z)/0:0); DG(22:5(4Z,7Z,10Z,13Z,16Z)/20:3(5Z,8Z,11Z)/0:0); DG(22:5(4Z,7Z,10Z,13Z,16Z)/20:3(8Z,11Z,14Z)/0:0); DG(22:5(4Z,7Z,10Z,13Z,16Z)/20:4(5Z,8Z,11Z,14Z)/0:0); DG(22:5(4Z,7Z,10Z,13Z,16Z)/20:4(8Z,11Z,14Z,17Z)/0:0); DG(22:5(4Z,7Z,10Z,13Z,16Z)/20:5(5Z,8Z,11Z,14Z,17Z)/0:0); DG(22:5(4Z,7Z,10Z,13Z,16Z)/22:0/0:0); DG(22:5(4Z,7Z,10Z,13Z,16Z)/22:1(13Z)/0:0); DG(22:5(4Z,7Z,10Z,13Z,16Z)/22:2(13Z,16Z)/0:0); DG(22:5(4Z,7Z,10Z,13Z,16Z)/22:4(7Z,10Z,13Z,16Z)/0:0); DG(22:5(4Z,7Z,10Z,13Z,16Z)/22:5(4Z,7Z,10Z,13Z,16Z)/0:0); DG(22:5(4Z,7Z,10Z,13Z,16Z)/22:5(7Z,10Z,13Z,16Z,19Z)/0:0); DG(22:5(4Z,7Z,10Z,13Z,16Z)/22:6(4Z,7Z,10Z,13Z,16Z,19Z)/0:0); DG(22:5(4Z,7Z,10Z,13Z,16Z)/24:0/0:0); DG(22:5(4Z,7Z,10Z,13Z,16Z)/24:1(15Z)/0:0); DG(22:5(7Z,10Z,13Z,16Z,19Z)/14:0/0:0); DG(22:5(7Z,10Z,13Z,16Z,19Z)/14:1(9Z)/0:0); DG(22:5(7Z,10Z,13Z,16Z,19Z)/15:0/0:0); DG(22:5(7Z,10Z,13Z,16Z,19Z)/16:0/0:0); DG(22:5(7Z,10Z,13Z,16Z,19Z)/16:1(9Z)/0:0); DG(22:5(7Z,10Z,13Z,16Z,19Z)/18:0/0:0); DG(22:5(7Z,10Z,13Z,16Z,19Z)/18:1(11Z)/0:0); DG(22:5(7Z,10Z,13Z,16Z,19Z)/18:1(9Z)/0:0); DG(22:5(7Z,10Z,13Z,16Z,19Z)/18:2(9Z,12Z)/0:0); DG(22:5(7Z,10Z,13Z,16Z,19Z)/18:3(6Z,9Z,12Z)/0:0); DG(22:5(7Z,10Z,13Z,16Z,19Z)/18:3(9Z,12Z,15Z)/0:0); DG(22:5(7Z,10Z,13Z,16Z,19Z)/18:4(6Z,9Z,12Z,15Z)/0:0); DG(22:5(7Z,10Z,13Z,16Z,19Z)/20:0/0:0); DG(22:5(7Z,10Z,13Z,16Z,19Z)/20:1(11Z)/0:0); DG(22:5(7Z,10Z,13Z,16Z,19Z)/20:2(11Z,14Z)/0:0); DG(22:5(7Z,10Z,13Z,16Z,19Z)/20:3(5Z,8Z,11Z)/0:0); DG(22:5(7Z,10Z,13Z,16Z,19Z)/20:3(8Z,11Z,14Z)/0:0); DG(22:5(7Z,10Z,13Z,16Z,19Z)/20:4(5Z,8Z,11Z,14Z)/0:0); DG(22:5(7Z,10Z,13Z,16Z,19Z)/20:4(8Z,11Z,14Z,17Z)/0:0); DG(22:5(7Z,10Z,13Z,16Z,19Z)/20:5(5Z,8Z,11Z,14Z,17Z)/0:0); DG(22:5(7Z,10Z,13Z,16Z,19Z)/22:0/0:0); DG(22:5(7Z,10Z,13Z,16Z,19Z)/22:1(13Z)/0:0); DG(22:5(7Z,10Z,13Z,16Z,19Z)/22:2(13Z,16Z)/0:0); DG(22:5(7Z,10Z,13Z,16Z,19Z)/22:4(7Z,10Z,13Z,16Z)/0:0); DG(22:5(7Z,10Z,13Z,16Z,19Z)/22:5(4Z,7Z,10Z,13Z,16Z)/0:0); DG(22:5(7Z,10Z,13Z,16Z,19Z)/22:5(7Z,10Z,13Z,16Z,19Z)/0:0); DG(22:5(7Z,10Z,13Z,16Z,19Z)/22:6(4Z,7Z,10Z,13Z,16Z,19Z)/0:0); DG(22:5(7Z,10Z,13Z,16Z,19Z)/24:0/0:0); DG(22:5(7Z,10Z,13Z,16Z,19Z)/24:1(15Z)/0:0); DG(22:6(4Z,7Z,10Z,13Z,16Z,19Z)/14:0/0:0); DG(22:6(4Z,7Z,10Z,13Z,16Z,19Z)/14:1(9Z)/0:0); DG(22:6(4Z,7Z,10Z,13Z,16Z,19Z)/15:0/0:0); DG(22:6(4Z,7Z,10Z,13Z,16Z,19Z)/16:0/0:0); DG(22:6(4Z,7Z,10Z,13Z,16Z,19Z)/16:1(9Z)/0:0); DG(22:6(4Z,7Z,10Z,13Z,16Z,19Z)/18:0/0:0); DG(22:6(4Z,7Z,10Z,13Z,16Z,19Z)/18:1(11Z)/0:0); DG(22:6(4Z,7Z,10Z,13Z,16Z,19Z)/18:1(9Z)/0:0); DG(22:6(4Z,7Z,10Z,13Z,16Z,19Z)/18:2(9Z,12Z)/0:0); DG(22:6(4Z,7Z,10Z,13Z,16Z,19Z)/18:3(6Z,9Z,12Z)/0:0); DG(22:6(4Z,7Z,10Z,13Z,16Z,19Z)/18:3(9Z,12Z,15Z)/0:0); DG(22:6(4Z,7Z,10Z,13Z,16Z,19Z)/18:4(6Z,9Z,12Z,15Z)/0:0); DG(22:6(4Z,7Z,10Z,13Z,16Z,19Z)/20:0/0:0); DG(22:6(4Z,7Z,10Z,13Z,16Z,19Z)/20:1(11Z)/0:0); DG(22:6(4Z,7Z,10Z,13Z,16Z,19Z)/20:2(11Z,14Z)/0:0); DG(22:6(4Z,7Z,10Z,13Z,16Z,19Z)/20:3(5Z,8Z,11Z)/0:0); DG(22:6(4Z,7Z,10Z,13Z,16Z,19Z)/20:3(8Z,11Z,14Z)/0:0); DG(22:6(4Z,7Z,10Z,13Z,16Z,19Z)/20:4(5Z,8Z,11Z,14Z)/0:0); DG(22:6(4Z,7Z,10Z,13Z,16Z,19Z)/20:4(8Z,11Z,14Z,17Z)/0:0); DG(22:6(4Z,7Z,10Z,13Z,16Z,19Z)/20:5(5Z,8Z,11Z,14Z,17Z)/0:0); DG(22:6(4Z,7Z,10Z,13Z,16Z,19Z)/22:0/0:0); DG(22:6(4Z,7Z,10Z,13Z,16Z,19Z)/22:1(13Z)/0:0); DG(22:6(4Z,7Z,10Z,13Z,16Z,19Z)/22:2(13Z,16Z)/0:0); DG(22:6(4Z,7Z,10Z,13Z,16Z,19Z)/22:4(7Z,10Z,13Z,16Z)/0:0); DG(22:6(4Z,7Z,10Z,13Z,16Z,19Z)/22:5(4Z,7Z,10Z,13Z,16Z)/0:0); DG(22:6(4Z,7Z,10Z,13Z,16Z,19Z)/22:5(7Z,10Z,13Z,16Z,19Z)/0:0); DG(22:6(4Z,7Z,10Z,13Z,16Z,19Z)/22:6(4Z,7Z,10Z,13Z,16Z,19Z)/0:0); DG(22:6(4Z,7Z,10Z,13Z,16Z,19Z)/24:0/0:0); DG(22:6(4Z,7Z,10Z,13Z,16Z,19Z)/24:1(15Z)/0:0); DG(24:0/14:0/0:0); DG(24:0/14:1(9Z)/0:0); DG(24:0/15:0/0:0); DG(24:0/16:0/0:0); DG(24:0/16:1(9Z)/0:0); DG(24:0/18:0/0:0); DG(24:0/18:1(11Z)/0:0); DG(24:0/18:1(9Z)/0:0); DG(24:0/18:2(9Z,12Z)/0:0); DG(24:0/18:3(6Z,9Z,12Z)/0:0); DG(24:0/18:3(9Z,12Z,15Z)/0:0); DG(24:0/18:4(6Z,9Z,12Z,15Z)/0:0); DG(24:0/20:0/0:0); DG(24:0/20:1(11Z)/0:0); DG(24:0/20:2(11Z,14Z)/0:0); DG(24:0/20:3(5Z,8Z,11Z)/0:0); DG(24:0/20:3(8Z,11Z,14Z)/0:0); DG(24:0/20:4(5Z,8Z,11Z,14Z)/0:0); DG(24:0/20:4(8Z,11Z,14Z,17Z)/0:0); DG(24:0/20:5(5Z,8Z,11Z,14Z,17Z)/0:0); DG(24:0/22:0/0:0); DG(24:0/22:1(13Z)/0:0); DG(24:0/22:2(13Z,16Z)/0:0); DG(24:0/22:4(7Z,10Z,13Z,16Z)/0:0); DG(24:0/22:5(4Z,7Z,10Z,13Z,16Z)/0:0); DG(24:0/22:5(7Z,10Z,13Z,16Z,19Z)/0:0); DG(24:0/22:6(4Z,7Z,10Z,13Z,16Z,19Z)/0:0); DG(24:0/24:0/0:0); DG(24:0/24:1(15Z)/0:0); DG(24:1(15Z)/14:0/0:0); DG(24:1(15Z)/14:1(9Z)/0:0); DG(24:1(15Z)/15:0/0:0); DG(24:1(15Z)/16:0/0:0); DG(24:1(15Z)/16:1(9Z)/0:0); DG(24:1(15Z)/18:0/0:0); DG(24:1(15Z)/18:1(11Z)/0:0); DG(24:1(15Z)/18:1(9Z)/0:0); DG(24:1(15Z)/18:2(9Z,12Z)/0:0); DG(24:1(15Z)/18:3(6Z,9Z,12Z)/0:0); DG(24:1(15Z)/18:3(9Z,12Z,15Z)/0:0); DG(24:1(15Z)/18:4(6Z,9Z,12Z,15Z)/0:0); DG(24:1(15Z)/20:0/0:0); DG(24:1(15Z)/20:1(11Z)/0:0); DG(24:1(15Z)/20:2(11Z,14Z)/0:0); DG(24:1(15Z)/20:3(5Z,8Z,11Z)/0:0); DG(24:1(15Z)/20:3(8Z,11Z,14Z)/0:0); DG(24:1(15Z)/20:4(5Z,8Z,11Z,14Z)/0:0); DG(24:1(15Z)/20:4(8Z,11Z,14Z,17Z)/0:0); DG(24:1(15Z)/20:5(5Z,8Z,11Z,14Z,17Z)/0:0); DG(24:1(15Z)/22:0/0:0); DG(24:1(15Z)/22:1(13Z)/0:0); DG(24:1(15Z)/22:2(13Z,16Z)/0:0); DG(24:1(15Z)/22:4(7Z,10Z,13Z,16Z)/0:0); DG(24:1(15Z)/22:5(4Z,7Z,10Z,13Z,16Z)/0:0); DG(24:1(15Z)/22:5(7Z,10Z,13Z,16Z,19Z)/0:0); DG(24:1(15Z)/22:6(4Z,7Z,10Z,13Z,16Z,19Z)/0:0); DG(24:1(15Z)/24:0/0:0); DG(24:1(15Z)/24:1(15Z)/0:0); Calcium; myo-Inositol 1,4,5-trisphosphate; Water; DG(O-16:0/18:0/0:0) (PMID 12486725); DG(O-18:0/2:0/0:0); DG(14:0/0:0/14:0); DG(14:0/0:0/15:0); DG(14:0/0:0/16:0); DG(14:0/0:0/18:0); DG(14:0/0:0/20:0); DG(14:0/0:0/22:0); DG(14:0/0:0/24:0); DG(14:0/0:0/14:1n5); DG(14:0/0:0/16:1n7); DG(14:0/0:0/18:1n7); DG(14:0/0:0/18:1n9); DG(14:0/0:0/20:1n9); DG(14:0/0:0/20:3n9); DG(14:0/0:0/22:1n9); DG(14:0/0:0/24:1n9); DG(14:0/0:0/18:2n6); DG(14:0/0:0/18:3n6); DG(14:0/0:0/20:2n6); DG(14:0/0:0/20:3n6); DG(14:0/0:0/20:4n6); DG(14:0/0:0/22:2n6); DG(14:0/0:0/22:4n6); DG(14:0/0:0/22:5n6); DG(14:0/0:0/18:3n3); DG(14:0/0:0/18:4n3); DG(14:0/0:0/20:4n3); DG(14:0/0:0/20:5n3); DG(14:0/0:0/22:5n3); DG(14:0/0:0/22:6n3); DG(15:0/0:0/15:0); DG(15:0/0:0/16:0); DG(15:0/0:0/18:0); DG(15:0/0:0/20:0); DG(15:0/0:0/22:0); DG(15:0/0:0/24:0); DG(15:0/0:0/14:1n5); DG(15:0/0:0/16:1n7); DG(15:0/0:0/18:1n7); DG(15:0/0:0/18:1n9); DG(15:0/0:0/20:1n9); DG(15:0/0:0/20:3n9); DG(15:0/0:0/22:1n9); DG(15:0/0:0/24:1n9); DG(15:0/0:0/18:2n6); DG(15:0/0:0/18:3n6); DG(15:0/0:0/20:2n6); DG(15:0/0:0/20:3n6); DG(15:0/0:0/20:4n6); DG(15:0/0:0/22:2n6); DG(15:0/0:0/22:4n6); DG(15:0/0:0/22:5n6); DG(15:0/0:0/18:3n3); DG(15:0/0:0/18:4n3); DG(15:0/0:0/20:4n3); DG(15:0/0:0/20:5n3); DG(15:0/0:0/22:5n3); DG(15:0/0:0/22:6n3); DG(16:0/0:0/18:0); DG(16:0/0:0/20:0); DG(16:0/0:0/22:0); DG(16:0/0:0/24:0); DG(16:0/0:0/14:1n5); DG(16:0/0:0/16:1n7); DG(16:0/0:0/18:1n7); DG(16:0/0:0/18:1n9); DG(16:0/0:0/20:1n9); DG(16:0/0:0/20:3n9); DG(16:0/0:0/22:1n9); DG(16:0/0:0/24:1n9); DG(16:0/0:0/18:2n6); DG(16:0/0:0/18:3n6); DG(16:0/0:0/20:2n6); DG(16:0/0:0/20:3n6); DG(16:0/0:0/20:4n6); DG(16:0/0:0/22:2n6); DG(16:0/0:0/22:4n6); DG(16:0/0:0/22:5n6); DG(16:0/0:0/18:3n3); DG(16:0/0:0/18:4n3); DG(16:0/0:0/20:4n3); DG(16:0/0:0/20:5n3); DG(16:0/0:0/22:5n3); DG(16:0/0:0/22:6n3); DG(18:0/0:0/18:0); DG(18:0/0:0/20:0); DG(18:0/0:0/22:0); DG(18:0/0:0/24:0); DG(18:0/0:0/14:1n5); DG(18:0/0:0/16:1n7); DG(18:0/0:0/18:1n7); DG(18:0/0:0/18:1n9); DG(18:0/0:0/20:1n9); DG(18:0/0:0/20:3n9); DG(18:0/0:0/22:1n9); DG(18:0/0:0/24:1n9); DG(18:0/0:0/18:2n6); DG(18:0/0:0/18:3n6); DG(18:0/0:0/20:2n6); DG(18:0/0:0/20:3n6); DG(18:0/0:0/20:4n6); DG(18:0/0:0/22:2n6); DG(18:0/0:0/22:4n6); DG(18:0/0:0/22:5n6); DG(18:0/0:0/18:3n3); DG(18:0/0:0/18:4n3); DG(18:0/0:0/20:4n3); DG(18:0/0:0/20:5n3); DG(18:0/0:0/22:5n3); DG(18:0/0:0/22:6n3); DG(20:0/0:0/20:0); DG(20:0/0:0/22:0); DG(20:0/0:0/24:0); DG(20:0/0:0/14:1n5); DG(20:0/0:0/16:1n7); DG(20:0/0:0/18:1n7); DG(20:0/0:0/18:1n9); DG(20:0/0:0/20:1n9); DG(20:0/0:0/20:3n9); DG(20:0/0:0/22:1n9); DG(20:0/0:0/24:1n9); DG(20:0/0:0/18:2n6); DG(20:0/0:0/18:3n6); DG(20:0/0:0/20:2n6); DG(20:0/0:0/20:3n6); DG(20:0/0:0/20:4n6); DG(20:0/0:0/22:2n6); DG(20:0/0:0/22:4n6); DG(20:0/0:0/22:5n6); DG(20:0/0:0/18:3n3); DG(20:0/0:0/18:4n3); DG(20:0/0:0/20:4n3); DG(20:0/0:0/20:5n3); DG(20:0/0:0/22:5n3); DG(20:0/0:0/22:6n3); DG(22:0/0:0/22:0); DG(22:0/0:0/24:0); DG(22:0/0:0/14:1n5); DG(22:0/0:0/16:1n7); DG(22:0/0:0/18:1n7); DG(22:0/0:0/18:1n9); DG(22:0/0:0/20:1n9); DG(22:0/0:0/20:3n9); DG(22:0/0:0/22:1n9); DG(22:0/0:0/24:1n9); DG(22:0/0:0/18:2n6); DG(22:0/0:0/18:3n6); DG(22:0/0:0/20:2n6); DG(22:0/0:0/20:3n6); DG(22:0/0:0/20:4n6); DG(22:0/0:0/22:2n6); DG(22:0/0:0/22:4n6); DG(22:0/0:0/22:5n6); DG(22:0/0:0/18:3n3); DG(22:0/0:0/18:4n3); DG(22:0/0:0/20:4n3); DG(22:0/0:0/20:5n3); DG(22:0/0:0/22:5n3); DG(22:0/0:0/22:6n3); DG(24:0/0:0/24:0); DG(24:0/0:0/14:1n5); DG(24:0/0:0/16:1n7); DG(24:0/0:0/18:1n7); DG(24:0/0:0/18:1n9); DG(24:0/0:0/20:1n9); DG(24:0/0:0/20:3n9); DG(24:0/0:0/22:1n9); DG(24:0/0:0/24:1n9); DG(24:0/0:0/18:2n6); DG(24:0/0:0/18:3n6); DG(24:0/0:0/20:2n6); DG(24:0/0:0/20:3n6); DG(24:0/0:0/20:4n6); DG(24:0/0:0/22:2n6); DG(24:0/0:0/22:4n6); DG(24:0/0:0/22:5n6); DG(24:0/0:0/18:3n3); DG(24:0/0:0/18:4n3); DG(24:0/0:0/20:4n3); DG(24:0/0:0/20:5n3); DG(24:0/0:0/22:5n3); DG(24:0/0:0/22:6n3); DG(14:1n5/0:0/14:1n5); DG(14:1n5/0:0/16:1n7); DG(14:1n5/0:0/18:1n7); DG(14:1n5/0:0/18:1n9); DG(14:1n5/0:0/20:1n9); DG(14:1n5/0:0/20:3n9); DG(14:1n5/0:0/22:1n9); DG(14:1n5/0:0/24:1n9); DG(14:1n5/0:0/18:2n6); DG(14:1n5/0:0/18:3n6); DG(14:1n5/0:0/20:2n6); DG(14:1n5/0:0/20:3n6); DG(14:1n5/0:0/20:4n6); DG(14:1n5/0:0/22:2n6); DG(14:1n5/0:0/22:4n6); DG(14:1n5/0:0/22:5n6); DG(14:1n5/0:0/18:3n3); DG(14:1n5/0:0/18:4n3); DG(14:1n5/0:0/20:4n3); DG(14:1n5/0:0/20:5n3); DG(14:1n5/0:0/22:5n3); DG(14:1n5/0:0/22:6n3); DG(16:1n7/0:0/16:1n7); DG(16:1n7/0:0/18:1n7); DG(16:1n7/0:0/18:1n9); DG(16:1n7/0:0/20:1n9); DG(16:1n7/0:0/20:3n9); DG(16:1n7/0:0/22:1n9); DG(16:1n7/0:0/24:1n9); DG(16:1n7/0:0/18:2n6); DG(16:1n7/0:0/18:3n6); DG(16:1n7/0:0/20:2n6); DG(16:1n7/0:0/20:3n6); DG(16:1n7/0:0/20:4n6); DG(16:1n7/0:0/22:2n6); DG(16:1n7/0:0/22:4n6); DG(16:1n7/0:0/22:5n6); DG(16:1n7/0:0/18:3n3); DG(16:1n7/0:0/18:4n3); DG(16:1n7/0:0/20:4n3); DG(16:1n7/0:0/20:5n3); DG(16:1n7/0:0/22:5n3); DG(16:1n7/0:0/22:6n3); DG(18:1n7/0:0/18:1n7); DG(18:1n7/0:0/18:1n9); DG(18:1n7/0:0/20:1n9); DG(18:1n7/0:0/20:3n9); DG(18:1n7/0:0/22:1n9); DG(18:1n7/0:0/24:1n9); DG(18:1n7/0:0/18:2n6); DG(18:1n7/0:0/18:3n6); DG(18:1n7/0:0/20:2n6); DG(18:1n7/0:0/20:3n6); DG(18:1n7/0:0/20:4n6); DG(18:1n7/0:0/22:2n6); DG(18:1n7/0:0/22:4n6); DG(18:1n7/0:0/22:5n6); DG(18:1n7/0:0/18:3n3); DG(18:1n7/0:0/18:4n3); DG(18:1n7/0:0/20:4n3); DG(18:1n7/0:0/20:5n3); DG(18:1n7/0:0/22:5n3); DG(18:1n7/0:0/22:6n3); DG(18:1n9/0:0/18:1n9); DG(18:1n9/0:0/20:1n9); DG(18:1n9/0:0/20:3n9); DG(18:1n9/0:0/22:1n9); DG(18:1n9/0:0/24:1n9); DG(18:1n9/0:0/18:2n6); DG(18:1n9/0:0/18:3n6); DG(18:1n9/0:0/20:2n6); DG(18:1n9/0:0/20:3n6); DG(18:1n9/0:0/20:4n6); DG(18:1n9/0:0/22:2n6); DG(18:1n9/0:0/22:4n6); DG(18:1n9/0:0/22:5n6); DG(18:1n9/0:0/18:3n3); DG(18:1n9/0:0/18:4n3); DG(18:1n9/0:0/20:4n3); DG(18:1n9/0:0/20:5n3); DG(18:1n9/0:0/22:5n3); DG(18:1n9/0:0/22:6n3); DG(20:1n9/0:0/20:1n9); DG(20:1n9/0:0/20:3n9); DG(20:1n9/0:0/22:1n9); DG(20:1n9/0:0/24:1n9); DG(20:1n9/0:0/18:2n6); DG(20:1n9/0:0/18:3n6); DG(20:1n9/0:0/20:2n6); DG(20:1n9/0:0/20:3n6); DG(20:1n9/0:0/20:4n6); DG(20:1n9/0:0/22:2n6); DG(20:1n9/0:0/22:4n6); DG(20:1n9/0:0/22:5n6); DG(20:1n9/0:0/18:3n3); DG(20:1n9/0:0/18:4n3); DG(20:1n9/0:0/20:4n3); DG(20:1n9/0:0/20:5n3); DG(20:1n9/0:0/22:5n3); DG(20:1n9/0:0/22:6n3); DG(20:3n9/0:0/20:3n9); DG(20:3n9/0:0/22:1n9); DG(20:3n9/0:0/24:1n9); DG(20:3n9/0:0/18:2n6); DG(20:3n9/0:0/18:3n6); DG(20:3n9/0:0/20:2n6); DG(20:3n9/0:0/20:3n6); DG(20:3n9/0:0/20:4n6); DG(20:3n9/0:0/22:2n6); DG(20:3n9/0:0/22:4n6); DG(20:3n9/0:0/22:5n6); DG(20:3n9/0:0/18:3n3); DG(20:3n9/0:0/18:4n3); DG(20:3n9/0:0/20:4n3); DG(20:3n9/0:0/20:5n3); DG(20:3n9/0:0/22:5n3); DG(20:3n9/0:0/22:6n3); DG(22:1n9/0:0/22:1n9); DG(22:1n9/0:0/24:1n9); DG(22:1n9/0:0/18:2n6); DG(22:1n9/0:0/18:3n6); DG(22:1n9/0:0/20:2n6); DG(22:1n9/0:0/20:3n6); DG(22:1n9/0:0/20:4n6); DG(22:1n9/0:0/22:2n6); DG(22:1n9/0:0/22:4n6); DG(22:1n9/0:0/22:5n6); DG(22:1n9/0:0/18:3n3); DG(22:1n9/0:0/18:4n3); DG(22:1n9/0:0/20:4n3); DG(22:1n9/0:0/20:5n3); DG(22:1n9/0:0/22:5n3); DG(22:1n9/0:0/22:6n3); DG(24:1n9/0:0/24:1n9); DG(24:1n9/0:0/18:2n6); DG(24:1n9/0:0/18:3n6); DG(24:1n9/0:0/20:2n6); DG(24:1n9/0:0/20:3n6); DG(24:1n9/0:0/20:4n6); DG(24:1n9/0:0/22:2n6); DG(24:1n9/0:0/22:4n6); DG(24:1n9/0:0/22:5n6); DG(24:1n9/0:0/18:3n3); DG(24:1n9/0:0/18:4n3); DG(24:1n9/0:0/20:4n3); DG(24:1n9/0:0/20:5n3); DG(24:1n9/0:0/22:5n3); DG(24:1n9/0:0/22:6n3); DG(18:2n6/0:0/18:2n6); DG(18:2n6/0:0/18:3n6); DG(18:2n6/0:0/20:2n6); DG(18:2n6/0:0/20:3n6); DG(18:2n6/0:0/20:4n6); DG(18:2n6/0:0/22:2n6); DG(18:2n6/0:0/22:4n6); DG(18:2n6/0:0/22:5n6); DG(18:2n6/0:0/18:3n3); DG(18:2n6/0:0/18:4n3); DG(18:2n6/0:0/20:4n3); DG(18:2n6/0:0/20:5n3); DG(18:2n6/0:0/22:5n3); DG(18:2n6/0:0/22:6n3); DG(18:3n6/0:0/18:3n6); DG(18:3n6/0:0/20:2n6); DG(18:3n6/0:0/20:3n6); DG(18:3n6/0:0/20:4n6); DG(18:3n6/0:0/22:2n6); DG(18:3n6/0:0/22:4n6); DG(18:3n6/0:0/22:5n6); DG(18:3n6/0:0/18:3n3); DG(18:3n6/0:0/18:4n3); DG(18:3n6/0:0/20:4n3); DG(18:3n6/0:0/20:5n3); DG(18:3n6/0:0/22:5n3); DG(18:3n6/0:0/22:6n3); DG(20:2n6/0:0/20:2n6); DG(20:2n6/0:0/20:3n6); DG(20:2n6/0:0/20:4n6); DG(20:2n6/0:0/22:2n6); DG(20:2n6/0:0/22:4n6); DG(20:2n6/0:0/22:5n6); DG(20:2n6/0:0/18:3n3); DG(20:2n6/0:0/18:4n3); DG(20:2n6/0:0/20:4n3); DG(20:2n6/0:0/20:5n3); DG(20:2n6/0:0/22:5n3); DG(20:2n6/0:0/22:6n3); DG(20:3n6/0:0/20:3n6); DG(20:3n6/0:0/20:4n6); DG(20:3n6/0:0/22:2n6); DG(20:3n6/0:0/22:4n6); DG(20:3n6/0:0/22:5n6); DG(20:3n6/0:0/18:3n3); DG(20:3n6/0:0/18:4n3); DG(20:3n6/0:0/20:4n3); DG(20:3n6/0:0/20:5n3); DG(20:3n6/0:0/22:5n3); DG(20:3n6/0:0/22:6n3); DG(20:4n6/0:0/20:4n6); DG(20:4n6/0:0/22:2n6); DG(20:4n6/0:0/22:4n6); DG(20:4n6/0:0/22:5n6); DG(20:4n6/0:0/18:3n3); DG(20:4n6/0:0/18:4n3); DG(20:4n6/0:0/20:4n3); DG(20:4n6/0:0/20:5n3); DG(20:4n6/0:0/22:5n3); DG(20:4n6/0:0/22:6n3); DG(22:2n6/0:0/22:2n6); DG(22:2n6/0:0/22:4n6); DG(22:2n6/0:0/22:5n6); DG(22:2n6/0:0/18:3n3); DG(22:2n6/0:0/18:4n3); DG(22:2n6/0:0/20:4n3); DG(22:2n6/0:0/20:5n3); DG(22:2n6/0:0/22:5n3); DG(22:2n6/0:0/22:6n3); DG(22:4n6/0:0/22:4n6); DG(22:4n6/0:0/22:5n6); DG(22:4n6/0:0/18:3n3); DG(22:4n6/0:0/18:4n3); DG(22:4n6/0:0/20:4n3); DG(22:4n6/0:0/20:5n3); DG(22:4n6/0:0/22:5n3); DG(22:4n6/0:0/22:6n3); DG(22:5n6/0:0/22:5n6); DG(22:5n6/0:0/18:3n3); DG(22:5n6/0:0/18:4n3); DG(22:5n6/0:0/20:4n3); DG(22:5n6/0:0/20:5n3); DG(22:5n6/0:0/22:5n3); DG(22:5n6/0:0/22:6n3); DG(18:3n3/0:0/18:3n3); DG(18:3n3/0:0/18:4n3); DG(18:3n3/0:0/20:4n3); DG(18:3n3/0:0/20:5n3); DG(18:3n3/0:0/22:5n3); DG(18:3n3/0:0/22:6n3); DG(18:4n3/0:0/18:4n3); DG(18:4n3/0:0/20:4n3); DG(18:4n3/0:0/20:5n3); DG(18:4n3/0:0/22:5n3); DG(18:4n3/0:0/22:6n3); DG(20:4n3/0:0/20:4n3); DG(20:4n3/0:0/20:5n3); DG(20:4n3/0:0/22:5n3); DG(20:4n3/0:0/22:6n3); DG(20:5n3/0:0/20:5n3); DG(20:5n3/0:0/22:5n3); DG(20:5n3/0:0/22:6n3); DG(22:5n3/0:0/22:5n3); DG(22:5n3/0:0/22:6n3); DG(22:6n3/0:0/22:6n3); Diacylglycerol

Gene Ontology
Biological process: intracellular signal transduction; lipid catabolic process; acrosome reaction
Cellular component: endoplasmic reticulum; nucleus; membrane
Function: cation binding; hydrolase activity, acting on ester bonds; phosphoric ester hydrolase activity; hydrolase activity; catalytic activity; calcium ion binding; lipase activity; phospholipase activity; binding; metal ion binding; phosphoric diester hydrolase activity; phospholipase c activity; phosphoinositide phospholipase c activity; ion binding
Molecular function: calcium ion binding; phosphatidylinositol phospholipase C activity; phospholipid binding; signal transducer activity
Process: regulation of biological process; biological regulation; primary metabolic process; metabolic process; regulation of cellular process; signal transduction; lipid metabolic process; intracellular signaling pathway; signaling; signaling pathway

References
PMID 15489334, PMID 15140260, PMID 10702683, PMID 15505048

Protein: 1-phosphatidylinositol 4,5-bisphosphate phosphodiesterase delta-4 (gene PLCD4, UniProt Q9BRC7, HMDBP04454, locus 2q35); also called PLC-delta-4, Phosphoinositide phospholipase C-delta-4, Phospholipase C-delta-4, hPLCD4 (part 3 of 3)